Cardiolipin Biosynthesis CL(11:0/14:0/14:0/i-22:0) (SMP0183958)

Organism: Homo sapiens
Category: Metabolite Pathway / Metabolic

Reactions among these elements:
1. Dihydroxyacetone phosphate + NADH => Glycerol 3-phosphate + NAD; catalyst: Glycerol-3-phosphate dehydrogenase [NAD(+)], cytoplasmic (GPD1)

Proteins:
Glycerol-3-phosphate dehydrogenase [NAD(+)], cytoplasmic (GPD1, P21695); 1-Acyl-sn-glycerol-3-phosphate acyltransferase epsilon (AGPAT5, Q9NUQ2); Phosphatidate cytidylyltransferase 2 (CDS2, O95674); CDP-diacylglycerol--glycerol-3-phosphate 3-phosphatidyltransferase, mitochondrial (PGS1, Q32NB8); Phosphatidylglycerophosphatase and protein-tyrosine phosphatase 1 (PTPMT1, Q8WUK0); Cardiolipin synthase (CRLS1, Q9UJA2); Glycerol-3-phosphate acyltransferase

Genes in the diagram:
GPAM

Metabolites:
Coenzyme A; Cytidine monophosphate; Cytidine triphosphate; Dihydroxyacetone phosphate; Glycerol 3-phosphate; Hydrogen Ion; NAD; NADH; PG(16:0/16:0); Phosphate; Pyrophosphate; Tetradecanoyl-CoA ; Undecanoyl-CoA; Water

Description:
Cardiolipin (CL) is an important component of the inner mitochondrial membrane where it constitutes about 20% of the total lipid composition. It is essential for the optimal function of numerous enzymes that are involved in mitochondrial energy metabolism (Wikipedia). Cardiolipin biosynthesis occurs mainly in the mitochondria, but there also exists an alternative synthesis route for CDP-diacylglycerol that takes place in the endoplasmic reticulum. This second route may supplement this pathway. All membrane-localized enzymes are coloured dark green in the image. First, dihydroxyacetone phosphate (or glycerone phosphate) from glycolysis is used by the cytosolic enzyme glycerol-3-phosphate dehydrogenase [NAD(+)] to synthesize sn-glycerol 3-phosphate. Second, the mitochondrial outer membrane enzyme glycerol-3-phosphate acyltransferase esterifies an acyl-group to the sn-1 position of sn-glycerol 3-phosphate to form 1-acyl-sn-glycerol 3-phosphate (lysophosphatidic acid or LPA). Third, the enzyme 1-acyl-sn-glycerol-3-phosphate acyltransferase converts LPA into phosphatidic acid (PA or 1,2-diacyl-sn-glycerol 3-phosphate) by esterifying an acyl-group to the sn-2 position of the glycerol backbone. PA is then transferred to the inner mitochondrial membrane to continue cardiolipin synthesis. Fourth, magnesium-dependent phosphatidate cytidylyltransferase catalyzes the conversion of PA into CDP-diacylglycerol. Fifth, CDP-diacylglycerol--glycerol-3-phosphate 3-phosphatidyltransferase synthesizes phosphatidylglycerophosphate (PGP). Sixth, phosphatidylglycerophosphatase and protein-tyrosine phosphatase dephosphorylates PGP to form phosphatidylglycerol (PG). Last, cardiolipin synthase catalyzes the synthesis of cardiolipin by transferring a phosphatidyl group from a second CDP-diacylglycerol to PG. It requires a divalent metal cation cofactor.

References:
PMID 16678169, PMID 21173190, PMID 22409430, PMID 16460752, PMID 24549054, PMID 7772607, PMID 14702039, PMID 17974005